FNEB6-bin-4_model_KBase_model (celawson87/reverseEcology): Exchange and demand reactions
Organism: an organism or community that the file does not name
83 reactions.

Boundary reactions, extracellular_0, both ways: H+; Nitrite; Pb; Xylose; L-alanylglycine; ala-L-Thr-L; ala-L-glu-L; Salicin; Cd2+; GLUM; D-Fructose; Glycerol-3-phosphate; H2O; Cu2+; L-Leucine; D-Mannitol; Cys-Gly; NH3; hexanesulfonate; Maltose; Gly-Met; Phosphate; Zn2+; ala-L-asp-L; Sucrose; ethanesulfonate; Dulcose; Taurine; Gly-Phe; Spermidine; N-Acetyl-D-glucosamine; Gly-Cys; Ursin; Putrescine; Gly-Gln; Allantoin; L-Arabinose; Sorbitol; Cytosine; Mg; D-Mannose; Thiamin; Thyminose; Arsenate; Isethionate; butanesulfonate; BET; K+; Gly-Tyr; Sulfate; L-Proline; fe3; Na+; Mn2+; Co2+; Hg2+; Ala-Leu; L-Cysteate; gly-asp-L; D-Glucose; Nitrate; MOPS; TRHL; D-Ribose; Sulfoacetate; gly-pro-L; H2S2O3; Gly-Leu; L-Isoleucine; O2; Choline; gly-glu-L; methanesulfonate; Ala-Gln; Uracil; Arsenite; met-L-ala-L; L-Valine; gly-asn-L; Ala-His; L-Lysine; CO2.
Boundary reactions, cytosol_0, both ways: Biomass.